One subsystem of AGORA2 Mycoplasma hyopneumoniae 232, a genome-scale metabolic model of Mycoplasma hyopneumoniae 232, version 2.01: 4 reactions and 7 genes.
Reactions are grouped by the subsystem they have in other AGORA2 strains.

1. CTP Synthase (Glutamine), EC 6.3.4.2
   ATP + L-glutamine + H2O + UTP → ADP + CTP + L-glutamate + 2 H+ + phosphate  (cytoplasm)
   Genes: 295358.5.102_19.peg

2. uridine kinase (UTP:Uridine), EC 2.7.1.48
   Uridine + UTP → H+ + UDP + UMP  (cytoplasm)

3. uridine kinase (dTTP:Uridine), EC 2.7.1.48
   dTTP + Uridine → dTDP + H+ + UMP  (cytoplasm)

4. yUMP synthetase, EC 4.2.1.70
   alpha-D-Ribose 5-phosphate + uracil ⇌ H2O + Pseudouridine 5-phosphate  (cytoplasm)
   Genes: (unknown gene and MHP_RS00505) or (unknown gene and MHP_RS00075 and (MHP_RS01075 or WP_011206052.1) and unknown gene and (MHP_RS02340 or WP_011206291.1) and unknown gene)

Genes: 295358.5.102_19.peg, MHP_RS00505, MHP_RS00075, MHP_RS01075, WP_011206052.1, MHP_RS02340, WP_011206291.1

Subsystem: Pyrimidine synthesis